# Cardiolipin Biosynthesis CL(18:2(9Z,12Z)/20:5(5Z,8Z,11Z,14Z,17Z)/18:0/16:1(9Z)) (SMP0218343)

Organism: Homo sapiens
Category: Metabolite Pathway / Metabolic

## Summary
Cardiolipin (CL) is an important component of the inner mitochondrial membrane where it constitutes about 20% of the total lipid composition. It is essential for the optimal function of numerous enzymes that are involved in mitochondrial energy metabolism (Wikipedia). Cardiolipin biosynthesis occurs mainly in the mitochondria, but there also exists an alternative synthesis route for CDP-diacylglycerol that takes place in the endoplasmic reticulum. This second route may supplement this pathway. All membrane-localized enzymes are coloured dark green in the image. First, dihydroxyacetone phosphate (or glycerone phosphate) from glycolysis is used by the cytosolic enzyme glycerol-3-phosphate dehydrogenase [NAD(+)] to synthesize sn-glycerol 3-phosphate. Second, the mitochondrial outer membrane enzyme glycerol-3-phosphate acyltransferase esterifies an acyl-group to the sn-1 position of sn-glycerol 3-phosphate to form 1-acyl-sn-glycerol 3-phosphate (lysophosphatidic acid or LPA). Third, the enzyme 1-acyl-sn-glycerol-3-phosphate acyltransferase converts LPA into phosphatidic acid (PA or 1,2-diacyl-sn-glycerol 3-phosphate) by esterifying an acyl-group to the sn-2 position of the glycerol backbone. PA is then transferred to the inner mitochondrial membrane to continue cardiolipin synthesis. Fourth, magnesium-dependent phosphatidate cytidylyltransferase catalyzes the conversion of PA into CDP-diacylglycerol. Fifth, CDP-diacylglycerol--glycerol-3-phosphate 3-phosphatidyltransferase synthesizes phosphatidylglycerophosphate (PGP). Sixth, phosphatidylglycerophosphatase and protein-tyrosine phosphatase dephosphorylates PGP to form phosphatidylglycerol (PG). Last, cardiolipin synthase catalyzes the synthesis of cardiolipin by transferring a phosphatidyl group from a second CDP-diacylglycerol to PG. It requires a divalent metal cation cofactor.

## References
PMID 16678169, PMID 21173190, PMID 22409430, PMID 18238778, PMID 16460752, PMID 24549054, PMID 7772607, PMID 14702039, PMID 17974005